Transport, extracellular in Bacillus cereus BAG4O 1 (part 2 of 2)
Subsystem of AGORA2 Bacillus cereus BAG4O 1, a genome-scale metabolic model of Bacillus cereus BAG4O 1, version 2.01. It holds 193 reactions and 239 genes.

96. Transport of Glycylleucine by the Apical Pept1 Amino Acid Transporters
   Glycylleucine [extracellular space] + H+ [extracellular space] -> Glycylleucine [cytosol] + H+ [cytosol]
   Genes: (IE7_RS03980 or IE7_RS05410 or IE7_RS00720) or (IE7_RS10140 or IE7_RS03475 or IE7_RS05400 or IE7_RS11015 or IE7_RS03970) or (IE7_RS05405 or IE7_RS03975 or IE7_RS00715) or (IE7_RS00555 or IE7_RS03715 or IE7_RS08420 or IE7_RS00550 or IE7_RS13555 or IE7_RS13745 or IE7_RS05420 or IE7_RS09170 or IE7_RS17455 or IE7_RS17465 or IE7_RS05390 or IE7_RS17460 or IE7_RS03960)

97. Glycyl-L-methionine transport via ABC system
   ATP [cytosol] + Glycyl-L-methionine [extracellular space] + H2O [cytosol] -> ADP [cytosol] + Glycyl-L-methionine [cytosol] + H+ [cytosol] + phosphate [cytosol]
   Genes: (IE7_RS00720 or IE7_RS03980 or IE7_RS05410) or (IE7_RS03970 or IE7_RS11015 or IE7_RS05400 or IE7_RS10140 or IE7_RS03475) or (IE7_RS00715 or IE7_RS03975 or IE7_RS05405) or (IE7_RS03715 or IE7_RS08420 or IE7_RS00550 or IE7_RS00555 or IE7_RS17465 or IE7_RS03960 or IE7_RS17460 or IE7_RS05390 or IE7_RS13745 or IE7_RS05420 or IE7_RS13555 or IE7_RS17455 or IE7_RS09170)

98. Glycyl-L-phenylalanine transport via ABC system
   ATP [cytosol] + Glycylphenylalanine [extracellular space] + H2O [cytosol] -> ADP [cytosol] + Glycylphenylalanine [cytosol] + H+ [cytosol] + phosphate [cytosol]
   Genes: (IE7_RS00720 or IE7_RS05410 or IE7_RS03980) or (IE7_RS03475 or IE7_RS10140 or IE7_RS11015 or IE7_RS05400 or IE7_RS03970) or (IE7_RS03975 or IE7_RS00715 or IE7_RS05405) or (IE7_RS00555 or IE7_RS03715 or IE7_RS00550 or IE7_RS08420 or IE7_RS13745 or IE7_RS05420 or IE7_RS13555 or IE7_RS09170 or IE7_RS17455 or IE7_RS17465 or IE7_RS17460 or IE7_RS03960 or IE7_RS05390)

99. Glycyl-L-proline transport via ABC system
   ATP [cytosol] + Glycylproline [extracellular space] + H2O [cytosol] -> ADP [cytosol] + Glycylproline [cytosol] + H+ [cytosol] + phosphate [cytosol]
   Genes: (IE7_RS00720 or IE7_RS05410 or IE7_RS03980) or (IE7_RS11015 or IE7_RS05400 or IE7_RS03970 or IE7_RS10140 or IE7_RS03475) or (IE7_RS05405 or IE7_RS00715 or IE7_RS03975) or (IE7_RS17465 or IE7_RS03960 or IE7_RS17460 or IE7_RS05390 or IE7_RS13745 or IE7_RS05420 or IE7_RS13555 or IE7_RS09170 or IE7_RS17455 or IE7_RS03715 or IE7_RS00550 or IE7_RS08420 or IE7_RS00555)

100. Glycyl-L-tyrosine transport via ABC system
   ATP [cytosol] + Glycyl-L-tyrosine [extracellular space] + H2O [cytosol] -> ADP [cytosol] + Glycyl-L-tyrosine [cytosol] + H+ [cytosol] + phosphate [cytosol]
   Genes: (IE7_RS00720 or IE7_RS05410 or IE7_RS03980) or (IE7_RS10140 or IE7_RS03475 or IE7_RS05400 or IE7_RS11015 or IE7_RS03970) or (IE7_RS03975 or IE7_RS00715 or IE7_RS05405) or (IE7_RS17465 or IE7_RS17460 or IE7_RS03960 or IE7_RS05390 or IE7_RS13745 or IE7_RS05420 or IE7_RS13555 or IE7_RS17455 or IE7_RS09170 or IE7_RS03715 or IE7_RS08420 or IE7_RS00550 or IE7_RS00555)

101. Glycine Reversible Transport via Proton Symport
   Glycine [extracellular space] + H+ [extracellular space] <-> Glycine [cytosol] + H+ [cytosol]
   Genes: 1053185.3.535_7.peg

102. H2O Transport via Diffusion
   H2O [extracellular space] <-> H2O [cytosol]

103. h2s transport (diffusion)
   Hydrogen sulfide [extracellular space] <-> Hydrogen sulfide [cytosol]

104. Heme transport via ABC system, EC 3.6.3.41
   ATP [cytosol] + H2O [cytosol] + Protoheme [extracellular space] -> ADP [cytosol] + H+ [cytosol] + Protoheme [cytosol] + phosphate [cytosol]

105. hexanesulfonate transport via ABC system
   ATP [cytosol] + H2O [cytosol] + hexanesulfonate [extracellular space] -> ADP [cytosol] + H+ [cytosol] + hexanesulfonate [cytosol] + phosphate [cytosol]
   Genes: IE7_RS13905 and IE7_RS13910 and IE7_RS13900

106. Mercury (Hg+2) ABC transporter
   ATP [cytosol] + H2O [cytosol] + Hg2+ [cytosol] -> ADP [cytosol] + H+ [cytosol] + Hg2+ [extracellular space] + phosphate [cytosol]
   Genes: IE7_RS18140 or IE7_RS01740

107. L-histidine reversible transport via proton symport
   H+ [extracellular space] + L-histidine [extracellular space] <-> H+ [cytosol] + L-histidine [cytosol]

108. Hypoxanthine Transport
   Hypoxanthine [extracellular space] <-> Hypoxanthine [cytosol]
   Genes: IE7_RS02920 or IE7_RS03230

109. L-isoleucine transport via ABC system
   ATP [cytosol] + H2O [cytosol] + L-isoleucine [extracellular space] -> ADP [cytosol] + H+ [cytosol] + L-isoleucine [cytosol] + phosphate [cytosol]
   Genes: 1053185.3.1701_22.peg or 1053185.3.1702_25.peg or 1053185.3.1703_24.peg or 1053185.3.1704_23.peg or 1053185.3.1705_26.peg

110. L-isoleucine reversible transport via proton symport
   H+ [extracellular space] + L-isoleucine [extracellular space] <-> H+ [cytosol] + L-isoleucine [cytosol]
   Genes: IE7_RS03480 or IE7_RS02900 or IE7_RS06640 or IE7_RS22220 or IE7_RS09275 or IE7_RS08605

111. Transport of L-Isoleucine  via Sodium Symport
   L-isoleucine [extracellular space] + Sodium [extracellular space] -> L-isoleucine [cytosol] + Sodium [cytosol]
   Genes: 1053185.3.1287_27.peg or 1053185.3.1684_27.peg or 1053185.3.1822_27.peg or 1053185.3.4441_27.peg or 1053185.3.532_27.peg or 1053185.3.638_27.peg

112. Indole-3-pyruvate decarboxylase, EC 4.1.1.43, 4.1.1.74
   H+ + Indolepyruvate <-> CO2 + indol-3-ylacetaldehyde  (cytosol)
   Genes: IE7_RS11500

113. isethionate transport via ABC system
   ATP [cytosol] + H2O [cytosol] + Isethionic acid [extracellular space] -> ADP [cytosol] + H+ [cytosol] + Isethionic acid [cytosol] + phosphate [cytosol]
   Genes: IE7_RS13905 and IE7_RS13910 and IE7_RS13900

114. Isoniazid permease
   Isoniazid [extracellular space] <-> Isoniazid [cytosol]

115. L-cysteate transport via ABC system
   L-cysteate(1-) [extracellular space] + ATP [cytosol] + H2O [cytosol] -> L-cysteate(1-) [cytosol] + ADP [cytosol] + H+ [cytosol] + phosphate [cytosol]
   Genes: IE7_RS13900 and IE7_RS13910 and IE7_RS13905

116. L-leucine transport via ABC system
   ATP [cytosol] + H2O [cytosol] + L-leucine [extracellular space] -> ADP [cytosol] + H+ [cytosol] + L-leucine [cytosol] + phosphate [cytosol]
   Genes: 1053185.3.1701_22.peg or 1053185.3.1702_25.peg or 1053185.3.1703_24.peg or 1053185.3.1704_23.peg or 1053185.3.1705_26.peg

117. L-leucine reversible transport via proton symport
   H+ [extracellular space] + L-leucine [extracellular space] <-> H+ [cytosol] + L-leucine [cytosol]
   Genes: IE7_RS22220 or IE7_RS08605 or IE7_RS09275 or IE7_RS03480 or IE7_RS06640 or IE7_RS02900

118. Transport of L-Leucine via Sodium Symport
   L-leucine [extracellular space] + Sodium [extracellular space] -> L-leucine [cytosol] + Sodium [cytosol]
   Genes: 1053185.3.1287_27.peg or 1053185.3.1684_27.peg or 1053185.3.1822_27.peg or 1053185.3.4441_27.peg or 1053185.3.532_27.peg or 1053185.3.638_27.peg

119. L-lysine transport out via proton antiport (cytoplasm to extracellular)
   H+ [extracellular space] + L-lysine [cytosol] -> H+ [cytosol] + L-lysine [extracellular space]
   Genes: IE7_RS07450 or IE7_RS08970

120. L-Lactate Reversible Transport via Proton Symport
   H+ [extracellular space] + L-lactate [extracellular space] <-> H+ [cytosol] + L-lactate [cytosol]
   Genes: IE7_RS25500 or WP_001099341.1 or IE7_RS02525 or IE7_RS05700 or WP_000109103.1

121. maltohexaose transport via ABC system
   ATP [cytosol] + H2O [cytosol] + Maltohexaose [extracellular space] -> ADP [cytosol] + H+ [cytosol] + Maltohexaose [cytosol] + phosphate [cytosol]
   Genes: IE7_RS19565 or IE7_RS19560 or IE7_RS19585 or IE7_RS19570

122. Maltotriose transport via ABC system, EC 3.6.3
   ATP [cytosol] + H2O [cytosol] + maltotriose [extracellular space] -> ADP [cytosol] + H+ [cytosol] + maltotriose [cytosol] + phosphate [cytosol]
   Genes: IE7_RS19585 and IE7_RS19565 and IE7_RS19570 and IE7_RS19560

123. maltose transport via ABC system, EC 3.6.3.19
   ATP [cytosol] + H2O [cytosol] + Maltose [extracellular space] -> ADP [cytosol] + H+ [cytosol] + Maltose [cytosol] + phosphate [cytosol]
   Genes: IE7_RS19585 or (IE7_RS19565 and IE7_RS19560 and IE7_RS19570)

124. maltose transport via PEP:Pyr PTS
   Maltose [extracellular space] + Phosphoenolpyruvate [cytosol] -> Maltose 6-phosphate [cytosol] + Pyruvate [cytosol]
   Genes: IE7_RS19755 and IE7_RS01550 and unknown gene and IE7_RS01550

125. D-mannose transport via PEP:Pyr PTS
   D-Mannose [extracellular space] + Phosphoenolpyruvate [cytosol] -> D-Mannose 6-phosphate [cytosol] + Pyruvate [cytosol]
   Genes: IE7_RS27390 or (unknown gene and IE7_RS19755 and (IE7_RS27895 or IE7_RS27380) and (IE7_RS27895 or IE7_RS27380) and (IE7_RS27895 or IE7_RS27385))

126. Methanol Diffusion
   methanol [extracellular space] <-> methanol [cytosol]

127. L-methionyl-L-alanine transport via ABC system
   ATP [cytosol] + H2O [cytosol] + L-methionyl-L-alanine [extracellular space] -> ADP [cytosol] + H+ [cytosol] + L-methionyl-L-alanine [cytosol] + phosphate [cytosol]
   Genes: (IE7_RS00720 or IE7_RS05410 or IE7_RS03980) or (IE7_RS10140 or IE7_RS03475 or IE7_RS03970 or IE7_RS05400 or IE7_RS11015) or (IE7_RS05405 or IE7_RS00715 or IE7_RS03975) or (IE7_RS17465 or IE7_RS05390 or IE7_RS03960 or IE7_RS17460 or IE7_RS13555 or IE7_RS05420 or IE7_RS13745 or IE7_RS09170 or IE7_RS17455 or IE7_RS03715 or IE7_RS08420 or IE7_RS00550 or IE7_RS00555)

128. D-methionine transport via ABC system
   ATP [cytosol] + H2O [cytosol] + D-Methionine [extracellular space] -> ADP [cytosol] + H+ [cytosol] + D-Methionine [cytosol] + phosphate [cytosol]
   Genes: unknown gene and (IE7_RS24465 or IE7_RS01190 or IE7_RS00480) and (IE7_RS01195 or IE7_RS18155 or IE7_RS24460 or WP_000735086.1 or WP_000721597.1 or WP_000735072.1 or IE7_RS00490)

129. L-methionine S-oxide transport via ABC system
   ATP [cytosol] + H2O [cytosol] + L-Methionine Sulfoxide [extracellular space] -> ADP [cytosol] + H+ [cytosol] + L-Methionine Sulfoxide [cytosol] + phosphate [cytosol]
   Genes: unknown gene and (IE7_RS24465 or IE7_RS01190 or IE7_RS00480) and (WP_000735072.1 or IE7_RS00490 or IE7_RS01195 or IE7_RS18155 or WP_000735086.1 or WP_000721597.1 or IE7_RS24460)

130. L-methionine R-oxide transport via ABC system
   ATP [cytosol] + H2O [cytosol] + L-methionine-R-sulfoxide [extracellular space] -> ADP [cytosol] + H+ [cytosol] + L-methionine-R-sulfoxide [cytosol] + phosphate [cytosol]
   Genes: unknown gene and (IE7_RS00490 or WP_000735072.1 or IE7_RS18155 or WP_000735086.1 or WP_000721597.1 or IE7_RS24460 or IE7_RS01195) and (IE7_RS01190 or IE7_RS24465 or IE7_RS00480)

131. L-methionine transport via ABC system
   ATP [cytosol] + H2O [cytosol] + L-methionine [extracellular space] -> ADP [cytosol] + H+ [cytosol] + L-methionine [cytosol] + phosphate [cytosol]
   Genes: 1053185.3.202_23.peg or 1053185.3.204_24.peg or 1053185.3.205_25.peg or 1053185.3.2482_26.peg or 1053185.3.2483_27.peg or 1053185.3.2484_28.peg or 1053185.3.3636_25.peg or 1053185.3.4880_25.peg or 1053185.3.4881_24.peg or 1053185.3.4882_23.peg or 1053185.3.85_24.peg or 1053185.3.86_23.peg or 1053185.3.87_25.peg

132. L-methionine reversible transport via proton symport
   H+ [extracellular space] + L-methionine [extracellular space] <-> H+ [cytosol] + L-methionine [cytosol]
   Genes: 1053185.3.1280.peg

133. Menaquinone Secretion/ Uptake (Menaquinone 8)
   Menaquinone 8 [cytosol] <-> Menaquinone 8 [extracellular space]

134. mannitol transport via PEP:Pyr PTS
   D-Mannitol [extracellular space] + Phosphoenolpyruvate [cytosol] -> D-Mannitol 1-phosphate [cytosol] + Pyruvate [cytosol]
   Genes: unknown genes and IE7_RS19755 and unknown gene

135. manganese transport in via proton symport
   H+ [extracellular space] + Mn2+ [extracellular space] -> H+ [cytosol] + Mn2+ [cytosol]
   Genes: IE7_RS08445

136. molybdate transport via ABC system, EC 3.6.3.29
   ATP [cytosol] + H2O [cytosol] + Molybdate [extracellular space] -> ADP [cytosol] + H+ [cytosol] + Molybdate [cytosol] + phosphate [cytosol]
   Genes: IE7_RS00585

137. MOPS transport via ABC system
   ATP [cytosol] + H2O [cytosol] + 3-(n-Morpholino)Propanesulfonic Acid [extracellular space] -> ADP [cytosol] + H+ [cytosol] + 3-(n-Morpholino)Propanesulfonic Acid [cytosol] + phosphate [cytosol]
   Genes: IE7_RS13905 and IE7_RS13910 and IE7_RS13900

138. Menaquinone 7 secretion
   Menaquinone 7 [cytosol] -> Menaquinone 7 [extracellular space]

139. methanesulfonate transport via ABC system (periplasm)
   ATP [cytosol] + H2O [cytosol] + methanesulfonate [extracellular space] -> ADP [cytosol] + H+ [cytosol] + methanesulfonate [cytosol] + phosphate [cytosol]
   Genes: IE7_RS13900 and IE7_RS13910 and IE7_RS13905

140. Uptake of Nicotinic Acid
   Nicotinate [extracellular space] -> Nicotinate [cytosol]
   Genes: 1053185.3.5292.peg

141. Sodium Proton Antiporter (H:Na Is 1:1)
   H+ [extracellular space] + Sodium [cytosol] <-> H+ [cytosol] + Sodium [extracellular space]
   Genes: (IE7_RS23230 or IE7_RS24745 or IE7_RS03560) or (WP_000665463.1 or IE7_RS02945) or ((WP_000665463.1 or IE7_RS02945) and (IE7_RS01345 or WP_000843980.1 or WP_000253736.1 or WP_000711520.1))

142. Transport of Ammonium ion, EC 3.2.1.18
   Ammonium [extracellular space] <-> Ammonium [cytosol]

143. nitrate transport in via proton symport
   H+ [extracellular space] + Nitrate [extracellular space] -> H+ [cytosol] + Nitrate [cytosol]
   Genes: IE7_RS09670

144. nitrate transport in via nitrite antiport
   Nitrite [cytosol] + Nitrate [extracellular space] -> Nitrite [extracellular space] + Nitrate [cytosol]
   Genes: 1053185.3.1901_9.peg

145. O2 transport in via diffusion
   O2 [extracellular space] -> O2 [cytosol]

146. Orotate Transporter
   H+ [extracellular space] + Orotate [extracellular space] -> H+ [cytosol] + Orotate [cytosol]

147. Oxalate secretion by diffusion
   oxalate(2-) [cytosol] -> oxalate(2-) [extracellular space]

148. Lead (Pb+2) ABC transporter
   ATP [cytosol] + H2O [cytosol] + Lead [cytosol] -> ADP [cytosol] + H+ [cytosol] + Lead [extracellular space] + phosphate [cytosol]
   Genes: IE7_RS18140 or IE7_RS01740

149. pimelate transport via diffusion, reversible
   Pimelate [extracellular space] <-> Pimelate [cytosol]

150. phosphate transport via ABC system, EC 3.6.3.27
   ATP [cytosol] + H2O [cytosol] + phosphate [extracellular space] -> ADP [cytosol] + H+ [cytosol] + 2 phosphate [cytosol]
   Genes: (IE7_RS20885 or IE7_RS03030) and IE7_RS20870 and (IE7_RS03040 or IE7_RS20875) and (IE7_RS20880 or IE7_RS03035)

151. PIt6b irreversible
   H+ [extracellular space] + phosphate [extracellular space] -> H+ [cytosol] + phosphate [cytosol]
   Genes: IE7_RS06700

152. PIt7ir
   3 Sodium [extracellular space] + phosphate [extracellular space] -> 3 Sodium [cytosol] + phosphate [cytosol]
   Genes: IE7_RS03395

153. Pantothenate sodium symporter
   Sodium [extracellular space] + (R)-Pantothenate [extracellular space] -> Sodium [cytosol] + (R)-Pantothenate [cytosol]
   Genes: 1053185.3.3459_1.peg

154. Diphosphate export via proton symport
   H+ [cytosol] + Diphosphate [cytosol] -> H+ [extracellular space] + Diphosphate [extracellular space]
   Genes: IE7_RS06700

155. Transport of Proline via Pat4
   L-proline [extracellular space] <-> L-proline [cytosol]
   Genes: IE7_RS14320

156. L proline transport in via proton symport
   H+ [extracellular space] + L-proline [extracellular space] -> H+ [cytosol] + L-proline [cytosol]
   Genes: IE7_RS14320

157. Na+/Proline-L Symporter
   Sodium [extracellular space] + L-proline [extracellular space] -> Sodium [cytosol] + L-proline [cytosol]
   Genes: IE7_RS05650

158. Putrescine-ABC transport, EC 3.6.3.31
   ATP [cytosol] + H2O [cytosol] + Putrescine [extracellular space] -> ADP [cytosol] + H+ [cytosol] + phosphate [cytosol] + Putrescine [cytosol]
   Genes: IE7_RS05870 and unknown gene and IE7_RS05865 and IE7_RS05860 and unknown genes and IE7_RS05855

159. riboflavin transport in via proton symport reversible
   H+ [extracellular space] + Riboflavin [extracellular space] <-> H+ [cytosol] + Riboflavin [cytosol]
   Genes: IE7_RS06840

160. salicin transport via PEP:Pyr PTS
   Phosphoenolpyruvate [cytosol] + Salicin [extracellular space] -> Pyruvate [cytosol] + Salicin 6-phosphate [cytosol]
   Genes: IE7_RS19755 and unknown genes

161. D sorbitol transport via PEPPyr PTS
   Phosphoenolpyruvate [cytosol] + D-glucitol [extracellular space] -> Pyruvate [cytosol] + D-Sorbitol 6-phosphate [cytosol]
   Genes: unknown gene and IE7_RS19755 and unknown genes

162. sulfate transport in via proton symport
   H+ [extracellular space] + sulfate [extracellular space] <-> H+ [cytosol] + sulfate [cytosol]
   Genes: IE7_RS03880 or IE7_RS16135 or IE7_RS02730

163. spermidine transport via ABC system, EC 3.6.3.31
   ATP [cytosol] + H2O [cytosol] + Spermidine [extracellular space] -> ADP [cytosol] + H+ [cytosol] + phosphate [cytosol] + Spermidine [cytosol]
   Genes: unknown gene and IE7_RS05865 and IE7_RS05870 and unknown gene and IE7_RS05855 and unknown gene and IE7_RS05860

164. succinate transport via proton symport
   H+ [extracellular space] + Succinate [extracellular space] <-> H+ [cytosol] + Succinate [cytosol]

165. sucrose transport via PEP:Pyr PTS, EC 2.7.1.69
   Phosphoenolpyruvate [cytosol] + Sucrose [extracellular space] -> Pyruvate [cytosol] + Sucrose 6-phosphate [cytosol]
   Genes: IE7_RS03260 and IE7_RS03260 and unknown gene and IE7_RS19755

166. sulfoacetate transport via ABC system
   ATP [cytosol] + H2O [cytosol] + sulfoacetate [extracellular space] -> ADP [cytosol] + H+ [cytosol] + phosphate [cytosol] + sulfoacetate [cytosol]
   Genes: IE7_RS13910 and IE7_RS13905 and IE7_RS13900

167. sulfate transport via ABC system, EC 3.6.3.25
   ATP [cytosol] + H2O [cytosol] + sulfate [extracellular space] -> ADP [cytosol] + H+ [cytosol] + phosphate [cytosol] + sulfate [cytosol]
   Genes: unknown gene and IE7_RS05035 and IE7_RS05030 and IE7_RS05040

168. taurine transport via ABC system, EC 3.6.3.36
   ATP [cytosol] + H2O [cytosol] + Taurine [extracellular space] -> ADP [cytosol] + H+ [cytosol] + phosphate [cytosol] + Taurine [cytosol]
   Genes: IE7_RS13900 and IE7_RS13905 and IE7_RS13910

169. thiamine transport via ABC system
   ATP [cytosol] + H2O [cytosol] + Thiamin [extracellular space] -> ADP [cytosol] + H+ [cytosol] + phosphate [cytosol] + Thiamin [cytosol]
   Genes: 1053185.3.285_24.peg or 1053185.3.286_23.peg or 1053185.3.287_25.peg or 1053185.3.4687_25.peg or 1053185.3.567_25.peg or 1053185.3.568_24.peg or 1053185.3.569_23.peg

170. L-threonine reversible transport via proton symport
   H+ [extracellular space] + L-threonine [extracellular space] <-> H+ [cytosol] + L-threonine [cytosol]

171. trehalose transport via PEP:Pyr PTS, EC 2.7.1.69
   Phosphoenolpyruvate [cytosol] + Trehalose [extracellular space] -> Pyruvate [cytosol] + alpha,alpha-Trehalose 6-phosphate [cytosol]
   Genes: IE7_RS02620 and unknown gene and IE7_RS02620 and IE7_RS19755

172. thiosulfate transport via ABC system, EC 3.6.3.25
   ATP [cytosol] + H2O [cytosol] + thiosulfate(2-) [extracellular space] -> ADP [cytosol] + H+ [cytosol] + phosphate [cytosol] + thiosulfate(2-) [cytosol]
   Genes: IE7_RS05040

173. uracil transport in via proton symport
   H+ [extracellular space] + uracil [extracellular space] -> H+ [cytosol] + uracil [cytosol]
   Genes: IE7_RS18945

174. L-valine transport via ABC system
   ATP [cytosol] + H2O [cytosol] + L-valine [extracellular space] -> ADP [cytosol] + H+ [cytosol] + phosphate [cytosol] + L-valine [cytosol]
   Genes: 1053185.3.1701_22.peg or 1053185.3.1702_25.peg or 1053185.3.1703_24.peg or 1053185.3.1704_23.peg or 1053185.3.1705_26.peg

175. L-valine reversible transport via proton symport
   H+ [extracellular space] + L-valine [extracellular space] <-> H+ [cytosol] + L-valine [cytosol]
   Genes: IE7_RS03480 or IE7_RS02900 or IE7_RS06640 or IE7_RS22220 or IE7_RS09275 or IE7_RS08605

176. L-Valine Transport in via Sodium Symport
   Sodium [extracellular space] + L-valine [extracellular space] -> Sodium [cytosol] + L-valine [cytosol]
   Genes: 1053185.3.1287_27.peg or 1053185.3.1684_27.peg or 1053185.3.1822_27.peg or 1053185.3.4441_27.peg or 1053185.3.532_27.peg or 1053185.3.638_27.peg

177. xanthine transport in via proton symport
   H+ [extracellular space] + Xanthine [extracellular space] -> H+ [cytosol] + Xanthine [cytosol]
   Genes: 1053185.3.1411.peg

178. Major Facilitator (Mfs) Tcdb:2.A.18.6.3
   L-glutamate [extracellular space] + Sodium [extracellular space] -> L-glutamate [cytosol] + Sodium [cytosol]
   Genes: IE7_RS06370 or IE7_RS25445

179. Major Facilitator(MFS) TCDB:2.A.1.14.6
   Chloride [extracellular space] <-> Chloride [cytosol]
   Genes: IE7_RS26445 or WP_000182464.1

180. Major Facilitator (Mfs) Tcdb:2.A.18.8.1
   H+ [extracellular space] + L-serine [extracellular space] -> H+ [cytosol] + L-serine [cytosol]
   Genes: IE7_RS02915 or (IE7_RS16150 or IE7_RS11690)

181. Major Facilitator (Mfs) Tcdb:2.A.1.44.1
   L-serine [extracellular space] <-> L-serine [cytosol]
   Genes: 1053185.3.2308_11.peg or 1053185.3.3222_12.peg

182. 7-Aminoclonazepam transport, reversible, hypothetical reaction
   7-Aminoclonazepam [extracellular space] <-> 7-Aminoclonazepam [cytosol]

183. 7-Amino Nitrozepam transport, reversible, hypothetical reaction
   7-Amino Nitrozepam [extracellular space] <-> 7-Amino Nitrozepam [cytosol]

184. Chloramphenicol transport, reversible, hypothetical reaction
   Chloramphenicol [extracellular space] <-> Chloramphenicol [cytosol]

185. Clonazepam transport, reversible, hypothetical reaction
   Clonazepam [extracellular space] <-> Clonazepam [cytosol]

186. Nitrosochloramphenicol transport, reversible, hypothetical reaction
   Nitrosochloramphenicol [extracellular space] <-> Nitrosochloramphenicol [cytosol]

187. Nitrazepam transport, reversible, hypothetical reaction
   Nitrazepam, Benzalin, Neozepam [extracellular space] <-> Nitrazepam, Benzalin, Neozepam [cytosol]

188. Copper transport via ABC system, EC 3.6.3.4
   ATP [cytosol] + Cu2+ [extracellular space] + H2O [cytosol] -> ADP [cytosol] + Cu2+ [cytosol] + H+ [cytosol] + phosphate [cytosol]
   Genes: IE7_RS01740 or IE7_RS18140

189. Copper export via ATPase, EC 3.6.3, 3.6.3.4
   ATP [cytosol] + Cu2+ [cytosol] + H2O [cytosol] -> ADP [cytosol] + Cu2+ [extracellular space] + H+ [cytosol] + phosphate [cytosol]
   Genes: IE7_RS01740 or IE7_RS18140

190. magnesium transport via ABC system, EC 3.6.3.2
   ATP [cytosol] + H2O [cytosol] + magnesium [extracellular space] -> ADP [cytosol] + H+ [cytosol] + magnesium [cytosol] + phosphate [cytosol]

191. magnesium transport in/out via permease (no H+)
   magnesium [cytosol] <-> magnesium [extracellular space]
   Genes: (WP_000734820.1 or WP_000964951.1 or WP_000388912.1 or WP_000932389.1) or (WP_002005674.1 or IE7_RS15090 or IE7_RS19950 or IE7_RS09215)

192. D-ribose transport out via ABC system
   ATP [cytosol] + H2O [cytosol] + D-ribose [cytosol] -> ADP [cytosol] + H+ [cytosol] + phosphate [cytosol] + D-ribose [extracellular space]
   Genes: IE7_RS02780 and IE7_RS02770 and IE7_RS02775 and IE7_RS02785

193. D-ribose transport via ABC system, EC 3.6.3.17
   ATP [cytosol] + H2O [cytosol] + D-ribose [extracellular space] -> ADP [cytosol] + H+ [cytosol] + phosphate [cytosol] + D-ribose [cytosol]
   Genes: IE7_RS02775 and IE7_RS02785 and IE7_RS02770 and IE7_RS02780